Biosynthesis of secondary metabolites - Candidatus Pseudomonas adelgestsugas (part 2 of 2)
KEGG pathway pade01110
Organism: Candidatus Pseudomonas adelgestsugas (Prokaryotes > Bacteria > other Gammaproteobacteria > Pseudomonas)
Derived from the reference map by orthology, which does not show that the pathway is active here.

Further reactions:
  6,7-Dimethyl-8-(D-ribityl)lumazine <=> Riboflavin. 2 6,7-Dimethyl-8-(D-ribityl)lumazine <=> Riboflavin + 5-Amino-6-(1-D-ribitylamino)uracil (R00066, EC 2.5.1.9). Catalysed by riboflavin synthase: ribE (C3B55_00312).
  Riboflavin <=> FMN. ATP + Riboflavin <=> ADP + FMN (R00549, EC 2.7.1.26). Catalysed by riboflavin kinase / FMN adenylyltransferase: ribF (C3B55_00419).
  FMN <=> FAD. ATP + FMN <=> Diphosphate + FAD (R00161, EC 2.7.7.2). Catalysed by riboflavin kinase / FMN adenylyltransferase: ribF.
  Demethylmenaquinol <=> Menaquinol. Demethylmenaquinol + S-Adenosyl-L-methionine <=> Menaquinol + S-Adenosyl-L-homocysteine (R09736, EC 2.1.1.163). Catalysed by demethylmenaquinone methyltransferase / 2-methoxy-6-polyprenyl-1,4-benzoquinol methylase: ubiE.
  D-Mannose 6-phosphate <=> D-Mannose 1-phosphate (R01818, EC 5.4.2.8). Catalysed by phosphomannomutase / phosphoglucomutase: algC (C3B55_00031).
  Anthraniloyl-CoA <=> 2-Methylquinolin-4-ol. Anthraniloyl-CoA + 2 Malonyl-CoA <=> 2-Methylquinolin-4-ol + 3 CO2 + 3 CoA (R12049, EC 2.3.1.-). Catalysed by acyl carrier protein: acpP (C3B55_00877).
  Indoleglycerol phosphate <=> Indole. Indoleglycerol phosphate <=> Indole + D-Glyceraldehyde 3-phosphate (R02340, EC 4.2.1.20). Catalysed by tryptophan synthase alpha chain: trpA; tryptophan synthase beta chain: trpB.
  L-Methionine <=> S-Adenosyl-L-methionine. Orthophosphate + Diphosphate + S-Adenosyl-L-methionine <=> ATP + L-Methionine + H2O (R00177, EC 2.5.1.6). Catalysed by S-adenosylmethionine synthetase: metK (C3B55_00100).
  Acetyl-CoA + Oxaloacetate <=> Citrate. Citrate + CoA <=> Acetyl-CoA + H2O + Oxaloacetate (R00351, EC 2.3.3.1). Catalysed by citrate synthase: gltA (C3B55_00666).
  Citrate <=> cis-Aconitate. Citrate <=> cis-Aconitate + H2O (R01325, EC 4.2.1.3). Catalysed by aconitate hydratase 2 / 2-methylisocitrate dehydratase: acnB (C3B55_00620).
  cis-Aconitate <=> Isocitrate. Isocitrate <=> cis-Aconitate + H2O (R01900, EC 4.2.1.3). Catalysed by aconitate hydratase 2 / 2-methylisocitrate dehydratase: acnB.
  L-Serine <=> O-Acetyl-L-serine. L-Serine + Acetyl-CoA <=> O-Acetyl-L-serine + CoA (R00586, EC 2.3.1.30). Catalysed by serine O-acetyltransferase: cysE (C3B55_00143).
  Ammonia <=> L-Glutamine. ATP + L-Glutamate + Ammonia <=> ADP + Orthophosphate + L-Glutamine (R00253, EC 6.3.1.2). Catalysed by glutamine synthetase: glnA (C3B55_00168).
  L-Glutamine <=> Carbamoyl phosphate. 2 ATP + L-Glutamine + HCO3- + H2O <=> 2 ADP + Orthophosphate + L-Glutamate + Carbamoyl phosphate (R00575, EC 6.3.5.5). Catalysed by carbamoyl-phosphate synthase large subunit: carB (C3B55_00362); carbamoyl-phosphate synthase small subunit: carA (C3B55_00361).
  L-Arogenate <=> L-Phenylalanine. L-Arogenate <=> L-Phenylalanine + H2O + CO2 (R00691, EC 4.2.1.51). Catalysed by chorismate mutase / prephenate dehydratase: pheA.
  L-Glutamate + L-Cysteine => gamma-L-Glutamyl-L-cysteine. ATP + L-Glutamate + L-Cysteine <=> ADP + Orthophosphate + gamma-L-Glutamyl-L-cysteine (R00894, EC 6.3.2.2). Catalysed by glutamate---cysteine ligase: gshA (C3B55_00145).
  trans,trans-Farnesyl diphosphate <=> di-trans,poly-cis-Undecaprenyl diphosphate. trans,trans-Farnesyl diphosphate + 8 Isopentenyl diphosphate <=> di-trans,poly-cis-Undecaprenyl diphosphate + 8 Diphosphate (R06447, EC 2.5.1.31). Catalysed by undecaprenyl diphosphate synthase: ispU (C3B55_00767).
  trans,trans-Farnesyl diphosphate <=> all-trans-Octaprenyl diphosphate. trans,trans-Farnesyl diphosphate + 5 Isopentenyl diphosphate <=> all-trans-Octaprenyl diphosphate + 5 Diphosphate (R09248, EC 2.5.1.90). Catalysed by octaprenyl-diphosphate synthase: ispB (C3B55_00985).
  Acyl-carrier protein + Malonyl-CoA <=> Malonyl-[acyl-carrier protein]. Malonyl-CoA + Acyl-carrier protein <=> CoA + Malonyl-[acyl-carrier protein] (R01626, EC 2.3.1.39). Catalysed by [acyl-carrier-protein] S-malonyltransferase: fabD (C3B55_00879).
  Acetyl-CoA <=> Malonyl-CoA. ATP + Acetyl-CoA + HCO3- <=> ADP + Orthophosphate + Malonyl-CoA (R00742, EC 6.4.1.2). Catalysed by acetyl-CoA carboxylase, biotin carboxylase subunit: accC (C3B55_00250); acetyl-CoA carboxylase carboxyl transferase subunit alpha: accA (C3B55_00756); acetyl-CoA carboxylase carboxyl transferase subunit beta: accD (C3B55_00801); acetyl-CoA carboxylase biotin carboxyl carrier protein: accB (C3B55_00251).
  Propanoyl-CoA + Acetyl-CoA <=> 2-Methylacetoacetyl-CoA. Propanoyl-CoA + Acetyl-CoA <=> CoA + 2-Methylacetoacetyl-CoA (R00927, EC 2.3.1.16). Catalysed by acetyl-CoA acyltransferase: fadA.
  Malonyl-CoA <=> Dodecanoyl-[acyl-carrier protein]. Malonyl-CoA + Acetyl-CoA <=> Dodecanoyl-[acyl-carrier protein] (R11671). Catalysed by 3-oxoacyl-[acyl-carrier protein] reductase: fabG (C3B55_00878); [acyl-carrier-protein] S-malonyltransferase: fabD.
  L-Aspartate <=> Oxaloacetate. L-Aspartate + 2-Oxoglutarate <=> Oxaloacetate + L-Glutamate (R00355, EC 2.6.1.1). Catalysed by aspartate aminotransferase: aspC.
  Oxaloacetate <=> Phosphoenolpyruvate. ATP + Oxaloacetate <=> ADP + Phosphoenolpyruvate + CO2 (R00341, EC 4.1.1.49). Catalysed by phosphoenolpyruvate carboxykinase (ATP): pckA (C3B55_00148).
  Pyruvate <=> Phosphoenolpyruvate. ATP + Pyruvate <=> ADP + Phosphoenolpyruvate (R00200, EC 2.7.1.40). Catalysed by pyruvate kinase: pykA (C3B55_00925).
  Pyruvate <=> Acetyl-CoA. Pyruvate + CoA + NAD+ <=> Acetyl-CoA + CO2 + NADH + H+ (R00209, EC 1.2.1.104). Catalysed by pyruvate dehydrogenase E1 component: aceE (C3B55_00196); dihydrolipoyl dehydrogenase: lpdG; pyruvate dehydrogenase E2 component (dihydrolipoyllysine-residue acetyltransferase): aceF (C3B55_00195).
  4-Coumarate <=> 4-Hydroxystyrene. 4-Coumarate <=> 4-Hydroxystyrene + CO2 (R02952, EC 4.1.1.102). Catalysed by flavin prenyltransferase: C3B55_00321.
  L-Tyrosine <=> 3-(4-Hydroxyphenyl)pyruvate. L-Tyrosine + 2-Oxoglutarate <=> 3-(4-Hydroxyphenyl)pyruvate + L-Glutamate (R00734, EC 2.6.1.1, 2.6.1.57, 2.6.1.9). Catalysed by aspartate aminotransferase: aspC; histidinol-phosphate aminotransferase: hisC; aromatic-amino-acid transaminase: tyrB.
  Dimethylallyl diphosphate <=> tRNA containing 6-isopentenyladenosine. Dimethylallyl diphosphate + tRNA adenine <=> Diphosphate + tRNA containing 6-isopentenyladenosine (R01122, EC 2.5.1.75). Catalysed by tRNA dimethylallyltransferase: miaA (C3B55_00228).
  Dimethylallyl diphosphate <=> 1-Hydroxy-2-methyl-2-butenyl 4-diphosphate. Dimethylallyl diphosphate + 2 Oxidized ferredoxin + H2O <=> 1-Hydroxy-2-methyl-2-butenyl 4-diphosphate + 2 Reduced ferredoxin + 2 H+ (R08210, EC 1.17.7.4). Catalysed by 4-hydroxy-3-methylbut-2-en-1-yl diphosphate reductase: ispH.
  2,3-Dihydroxybenzoate <=> Enterochelin. 6 ATP + 3 2,3-Dihydroxybenzoate + 3 L-Serine <=> Enterochelin + 6 AMP + 6 Diphosphate (R07644, EC 6.3.2.14). Catalysed by enterobactin synthetase component D / holo-[acyl-carrier protein] synthase: npt (C3B55_00885).
  2-Oxoglutarate <=> Succinyl-CoA. 2-Oxoglutarate + CoA + NAD+ <=> Succinyl-CoA + CO2 + NADH + H+ (R08549, EC 1.2.1.105). Catalysed by 2-oxoglutarate dehydrogenase E1 component: sucA (C3B55_00661); dihydrolipoyl dehydrogenase: lpdG; 2-oxoglutarate dehydrogenase E2 component (dihydrolipoamide succinyltransferase): sucB (C3B55_00660).
  Uroporphyrinogen I <=> Coproporphyrinogen I. Uroporphyrinogen I <=> Coproporphyrinogen I + 4 CO2 (R04972, EC 4.1.1.37). Catalysed by uroporphyrinogen decarboxylase: hemE.
  Heme <=> Heme O. Heme + H2O + trans,trans-Farnesyl diphosphate <=> Heme O + Diphosphate (R07411, EC 2.5.1.141). Catalysed by heme o synthase: cyoE (C3B55_00974).
  3-Phospho-D-glycerate <=> 3-Phospho-D-glyceroyl phosphate. ATP + 3-Phospho-D-glycerate <=> ADP + 3-Phospho-D-glyceroyl phosphate (R01512, EC 2.7.2.3). Catalysed by phosphoglycerate kinase: pgk (C3B55_00103).
  O-Phospho-L-serine <=> 3-Phosphonooxypyruvate. O-Phospho-L-serine + 2-Oxoglutarate <=> 3-Phosphonooxypyruvate + L-Glutamate (R04173, EC 2.6.1.52). Catalysed by phosphoserine aminotransferase: serC (C3B55_00697).
  L-Homocysteine <=> L-Methionine. 5-Methyltetrahydropteroyltri-L-glutamate + L-Homocysteine <=> Tetrahydropteroyltri-L-glutamate + L-Methionine (R04405, EC 2.1.1.14). Catalysed by 5-methyltetrahydropteroyltriglutamate--homocysteine methyltransferase: metE (C3B55_00502).
  2-Phospho-D-glycerate <=> Phosphoenolpyruvate. 2-Phospho-D-glycerate <=> Phosphoenolpyruvate + H2O (R00658, EC 4.2.1.11). Catalysed by enolase 1/2/3: eno (C3B55_00752).
  2-Phospho-D-glycerate <=> 3-Phospho-D-glycerate (R01518, EC 5.4.2.12). Catalysed by 2,3-bisphosphoglycerate-independent phosphoglycerate mutase: gpmI (C3B55_00164).
  Ammonia <=> L-Glutamine. L-Glutamine + H2O <=> L-Glutamate + Ammonia (R00256, EC 6.3.5.5). Catalysed by carbamoyl-phosphate synthase large subunit: carB; carbamoyl-phosphate synthase small subunit: carA.
  L-Proline <=> (S)-1-Pyrroline-5-carboxylate. L-Proline + NAD+ <=> (S)-1-Pyrroline-5-carboxylate + NADH + H+ (R01248, EC 1.5.1.2). Catalysed by pyrroline-5-carboxylate reductase: proC (C3B55_00086).
  L-Proline <=> (S)-1-Pyrroline-5-carboxylate. L-Proline + NADP+ <=> (S)-1-Pyrroline-5-carboxylate + NADPH + H+ (R01251, EC 1.5.1.2). Catalysed by pyrroline-5-carboxylate reductase: proC.
  L-Proline <=> (S)-1-Pyrroline-5-carboxylate. L-Proline + Quinone <=> (S)-1-Pyrroline-5-carboxylate + Hydroquinone (R01253, EC 1.5.5.2). Catalysed by RHH-type transcriptional regulator, proline utilization regulon repressor / proline dehydrogenase / delta 1-pyrroline-5-carboxylate dehydrogenase: putA (C3B55_00192).
  CDP-diacylglycerol <=> Phosphatidylserine. CDP-diacylglycerol + L-Serine <=> CMP + Phosphatidylserine (R01800, EC 2.7.8.8). Catalysed by CDP-diacylglycerol---serine O-phosphatidyltransferase: C3B55_00393.
  Phosphatidylserine <=> Phosphatidylethanolamine. Phosphatidylserine <=> Phosphatidylethanolamine + CO2 (R02055, EC 4.1.1.65). Catalysed by phosphatidylserine decarboxylase: psd (C3B55_00221).
  Phosphatidate <=> CDP-diacylglycerol. CTP + Phosphatidate <=> Diphosphate + CDP-diacylglycerol (R01799, EC 2.7.7.41). Catalysed by phosphatidate cytidylyltransferase: cdsA (C3B55_00766).
  ADP <=> ATP. ATP + NDP <=> ADP + Nucleoside triphosphate (R00331, EC 2.7.4.6). Catalysed by nucleoside-diphosphate kinase: ndk (C3B55_00957).
  sn-Glycerol 3-phosphate <=> Glycerone phosphate. sn-Glycerol 3-phosphate + NAD+ <=> Glycerone phosphate + NADH + H+ (R00842, EC 1.1.1.94). Catalysed by glycerol-3-phosphate dehydrogenase (NAD(P)+): gpsA (C3B55_00651).
  sn-Glycerol 3-phosphate <=> Glycerone phosphate. sn-Glycerol 3-phosphate + NADP+ <=> Glycerone phosphate + NADPH + H+ (R00844, EC 1.1.1.94). Catalysed by glycerol-3-phosphate dehydrogenase (NAD(P)+): gpsA.
  D-Ribulose 5-phosphate <=> D-Xylulose 5-phosphate (R01529, EC 5.1.3.1). Catalysed by ribulose-phosphate 3-epimerase: rpe (C3B55_00121).
  2-Polyprenyl-6-methoxyphenol <=> 2-Polyprenyl-6-methoxy-1,4-benzoquinone. 2-Polyprenyl-6-methoxyphenol + Oxygen <=> 2-Polyprenyl-6-methoxy-1,4-benzoquinone + H2O (R08773, EC 1.14.13.-). Catalysed by 2-octaprenyl-6-methoxyphenol hydroxylase: ubiH.
  2-Polyprenyl-6-methoxy-1,4-benzoquinone <=> 2-Polyprenyl-3-methyl-6-methoxy-1,4-benzoquinone. 2-Polyprenyl-6-methoxy-1,4-benzoquinone + S-Adenosyl-L-methionine <=> 2-Polyprenyl-3-methyl-6-methoxy-1,4-benzoquinone + S-Adenosyl-L-homocysteine (R08774). Catalysed by demethylmenaquinone methyltransferase / 2-methoxy-6-polyprenyl-1,4-benzoquinol methylase: ubiE.
  2-Polyprenyl-3-methyl-6-methoxy-1,4-benzoquinone <=> 2-Polyprenyl-3-methyl-5-hydroxy-6-methoxy-1,4-benzoquinone. 2-Polyprenyl-3-methyl-6-methoxy-1,4-benzoquinone + Reduced acceptor + Oxygen <=> 2-Polyprenyl-3-methyl-5-hydroxy-6-methoxy-1,4-benzoquinone + Acceptor + H2O (R08775, EC 1.14.13.-). Catalysed by 3-demethoxyubiquinol 3-hydroxylase: coq7.
  D-Fructose 1,6-bisphosphate <=> Glycerone phosphate + D-Glyceraldehyde 3-phosphate (R01068, EC 4.1.2.13). Catalysed by fructose-bisphosphate aldolase, class II: fda (C3B55_00104).
  D-Glyceraldehyde 3-phosphate <=> Glycerone phosphate (R01015, EC 5.3.1.1). Catalysed by triosephosphate isomerase (TIM): tpiA (C3B55_00368).
  D-Glyceraldehyde 3-phosphate <=> 3-Phospho-D-glyceroyl phosphate. D-Glyceraldehyde 3-phosphate + Orthophosphate + NAD+ <=> 3-Phospho-D-glyceroyl phosphate + NADH + H+ (R01061, EC 1.2.1.12). Catalysed by glyceraldehyde 3-phosphate dehydrogenase (phosphorylating): gap (C3B55_00712).
  D-Glyceraldehyde 3-phosphate + D-Fructose 6-phosphate <=> D-Erythrose 4-phosphate + D-Xylulose 5-phosphate. D-Fructose 6-phosphate + D-Glyceraldehyde 3-phosphate <=> D-Erythrose 4-phosphate + D-Xylulose 5-phosphate (R01067, EC 2.2.1.1). Catalysed by transketolase: tktA (C3B55_00101).
  D-Glyceraldehyde 3-phosphate + Sedoheptulose 7-phosphate <=> D-Xylulose 5-phosphate + D-Ribose 5-phosphate. Sedoheptulose 7-phosphate + D-Glyceraldehyde 3-phosphate <=> D-Ribose 5-phosphate + D-Xylulose 5-phosphate (R01641, EC 2.2.1.1). Catalysed by transketolase: tktA.
  D-Ribose 5-phosphate <=> 5-Phospho-alpha-D-ribose 1-diphosphate. ATP + D-Ribose 5-phosphate <=> AMP + 5-Phospho-alpha-D-ribose 1-diphosphate (R01049, EC 2.7.6.1). Catalysed by ribose-phosphate pyrophosphokinase: prs (C3B55_00403).
  D-Ribose 5-phosphate <=> D-Ribulose 5-phosphate (R01056, EC 5.3.1.6). Catalysed by ribose 5-phosphate isomerase A: rpiA (C3B55_00063).
  D-Fructose 6-phosphate <=> D-Fructose 1,6-bisphosphate. D-Fructose 1,6-bisphosphate + H2O <=> D-Fructose 6-phosphate + Orthophosphate (R00762, EC 3.1.3.11). Catalysed by fructose-1,6-bisphosphatase I: fbp (C3B55_00171).
  2-Oxoadipate <=> Glutaryl-CoA. 2-Oxoadipate + CoA + NAD+ <=> Glutaryl-CoA + CO2 + NADH + H+ (R01933, EC 1.2.1.-). Catalysed by dihydrolipoyl dehydrogenase: lpdG; 2-oxoglutarate dehydrogenase E2 component (dihydrolipoamide succinyltransferase): sucB.
  Indole <=> L-Tryptophan. L-Serine + Indole <=> L-Tryptophan + H2O (R00674, EC 4.2.1.20). Catalysed by tryptophan synthase alpha chain: trpA; tryptophan synthase beta chain: trpB.
  Prephenate <=> 3-(4-Hydroxyphenyl)pyruvate. Prephenate + NAD+ <=> 3-(4-Hydroxyphenyl)pyruvate + CO2 + NADH + H+ (R01728, EC 1.3.1.12). Catalysed by cyclohexadieny/prephenate dehydrogenase: C3B55_00694.
  Isocitrate <=> Oxalosuccinate. Isocitrate + NADP+ <=> Oxalosuccinate + NADPH + H+ (R01899, EC 1.1.1.42). Catalysed by isocitrate dehydrogenase: icd (C3B55_00451).
  Oxalosuccinate <=> 2-Oxoglutarate. Oxalosuccinate <=> 2-Oxoglutarate + CO2 (R00268, EC 1.1.1.42). Catalysed by isocitrate dehydrogenase: icd.
  (S)-Malate <=> Fumarate. (S)-Malate <=> Fumarate + H2O (R01082, EC 4.2.1.2). Catalysed by fumarate hydratase, class I: fumA (C3B55_00926).
  D-Glucose 1-phosphate <=> alpha-D-Glucose 6-phosphate (R00959, EC 5.4.2.2). Catalysed by phosphomannomutase / phosphoglucomutase: algC.
  alpha-D-Glucose 6-phosphate <=> beta-D-Glucose 6-phosphate (R02739, EC 5.3.1.9). Catalysed by glucose-6-phosphate isomerase: pgi (C3B55_00379).
  alpha-D-Glucose 6-phosphate <=> beta-D-Fructose 6-phosphate (R02740, EC 5.3.1.9). Catalysed by glucose-6-phosphate isomerase: pgi.
  alpha-D-Glucose 6-phosphate <=> D-Fructose 6-phosphate (R13199, EC 5.3.1.9). Catalysed by glucose-6-phosphate isomerase: pgi.
  D-Glucose 1-phosphate <=> D-Glucose 6-phosphate (R08639, EC 5.4.2.2). Catalysed by phosphomannomutase / phosphoglucomutase: algC.
  D-Glucose 6-phosphate <=> D-Fructose 6-phosphate (R00771, EC 5.3.1.9). Catalysed by glucose-6-phosphate isomerase: pgi.
  1D-myo-Inositol 3-phosphate <=> myo-Inositol. 1D-myo-Inositol 3-phosphate + H2O <=> myo-Inositol + Orthophosphate (R01187, EC 3.1.3.25). Catalysed by myo-inositol-1(or 4)-monophosphatase: suhB (C3B55_00967).
  L-Homoserine <=> O-Succinyl-L-homoserine. Succinyl-CoA + L-Homoserine <=> CoA + O-Succinyl-L-homoserine (R01777, EC 2.3.1.46). Catalysed by homoserine O-acetyltransferase/O-succinyltransferase: metX (C3B55_00084).
  Succinate <=> Succinyl-CoA. ATP + Succinate + CoA <=> ADP + Orthophosphate + Succinyl-CoA (R00405, EC 6.2.1.5). Catalysed by succinyl-CoA synthetase alpha subunit: sucD (C3B55_00657); succinyl-CoA synthetase beta subunit: sucC (C3B55_00658).
  Succinate <=> Fumarate. Quinone + Succinate <=> Hydroquinone + Fumarate (R02164, EC 1.3.5.1). Catalysed by succinate dehydrogenase flavoprotein subunit: sdhA (C3B55_00663); succinate dehydrogenase iron-sulfur subunit: sdhB (C3B55_00662); succinate dehydrogenase cytochrome b subunit: sdhC (C3B55_00665); succinate dehydrogenase membrane anchor subunit: sdhD (C3B55_00664).
  Fe-coproporphyrin III <=> Coproporphyrin III. Fe-coproporphyrin III + 2 H+ <=> Coproporphyrin III + Fe2+ (R11329, EC 4.99.1.9). Catalysed by protoporphyrin/coproporphyrin ferrochelatase: hemH.
  Aminofructose 6-phosphate <=> Iminoerythrose 4-phosphate. Aminofructose 6-phosphate + D-Ribose 5-phosphate <=> Iminoerythrose 4-phosphate + Sedoheptulose 7-phosphate (R06590, EC 2.2.1.1). Catalysed by transketolase: tktA.
  AMP <=> ADP. ATP + AMP <=> 2 ADP (R00127, EC 2.7.4.3). Catalysed by adenylate kinase: adk (C3B55_00498).
  IMP <=> 1-(5'-Phosphoribosyl)-5-formamido-4-imidazolecarboxamide. IMP + H2O <=> 1-(5'-Phosphoribosyl)-5-formamido-4-imidazolecarboxamide (R01127, EC 3.5.4.10). Catalysed by phosphoribosylaminoimidazolecarboxamide formyltransferase / IMP cyclohydrolase: purH (C3B55_00248).
  IMP <=> Xanthosine 5'-phosphate. IMP + NAD+ + H2O <=> Xanthosine 5'-phosphate + NADH + H+ (R01130, EC 1.1.1.205). Catalysed by IMP dehydrogenase: guaB (C3B55_00947).
  Xanthosine 5'-phosphate <=> Xanthosine. Xanthosine 5'-phosphate + H2O <=> Xanthosine + Orthophosphate (R02719, EC 3.1.3.5). Catalysed by 5'/3'-nucleotidase: surE (C3B55_00748).
  Sulfate <=> Adenylyl sulfate. ATP + Sulfate <=> Diphosphate + Adenylyl sulfate (R00529, EC 2.7.7.4). Catalysed by bifunctional enzyme CysN/CysC: cysN (C3B55_00415); sulfate adenylyltransferase subunit 2: cysD (C3B55_00414).
  Butanoyl-CoA <=> Crotonoyl-CoA. Butanoyl-CoA + NAD+ <=> Crotonoyl-CoA + NADH + H+ (R01171, EC 1.3.1.44). Catalysed by enoyl-[acyl-carrier protein] reductase / trans-2-enoyl-CoA reductase (NAD+): C3B55_00702.
  Apo-[acyl-carrier protein] <=> Acyl-carrier protein. CoA + Apo-[acyl-carrier protein] <=> Adenosine 3',5'-bisphosphate + Acyl-carrier protein (R01625, EC 2.7.8.7). Catalysed by enterobactin synthetase component D / holo-[acyl-carrier protein] synthase: npt.
  (S)-3-Hydroxybutanoyl-CoA <=> Acetoacetyl-CoA. (S)-3-Hydroxybutanoyl-CoA + NAD+ <=> Acetoacetyl-CoA + NADH + H+ (R01975, EC 1.1.1.35). Catalysed by 3-hydroxyacyl-CoA dehydrogenase / enoyl-CoA hydratase / 3-hydroxybutyryl-CoA epimerase / enoyl-CoA isomerase: fadB (C3B55_00716).
  (S)-3-Hydroxybutanoyl-CoA <=> Crotonoyl-CoA. (S)-3-Hydroxybutanoyl-CoA <=> Crotonoyl-CoA + H2O (R03026, EC 4.2.1.17). Catalysed by 3-hydroxyacyl-CoA dehydrogenase / enoyl-CoA hydratase / 3-hydroxybutyryl-CoA epimerase / enoyl-CoA isomerase: fadB.
  1-(5'-Phosphoribosyl)-5-amino-4-(N-succinocarboxamide)-imidazole <=> 1-(5'-Phosphoribosyl)-5-amino-4-imidazolecarboxamide. 1-(5'-Phosphoribosyl)-5-amino-4-(N-succinocarboxamide)-imidazole <=> Fumarate + 1-(5'-Phosphoribosyl)-5-amino-4-imidazolecarboxamide (R04559, EC 4.3.2.2). Catalysed by adenylosuccinate lyase: purB (C3B55_00448).
  1-(5'-Phosphoribosyl)-5-amino-4-imidazolecarboxamide <=> 1-(5'-Phosphoribosyl)-5-formamido-4-imidazolecarboxamide. 10-Formyltetrahydrofolate + 1-(5'-Phosphoribosyl)-5-amino-4-imidazolecarboxamide <=> Tetrahydrofolate + 1-(5'-Phosphoribosyl)-5-formamido-4-imidazolecarboxamide (R04560, EC 2.1.2.3). Catalysed by phosphoribosylaminoimidazolecarboxamide formyltransferase / IMP cyclohydrolase: purH.
  (2S,3S)-3-Hydroxy-2-methylbutanoyl-CoA <=> 2-Methylacetoacetyl-CoA. (2S,3S)-3-Hydroxy-2-methylbutanoyl-CoA + NAD+ <=> 2-Methylacetoacetyl-CoA + NADH + H+ (R04203, EC 1.1.1.35). Catalysed by 3-hydroxyacyl-CoA dehydrogenase / enoyl-CoA hydratase / 3-hydroxybutyryl-CoA epimerase / enoyl-CoA isomerase: fadB.
  (2S,3S)-3-Hydroxy-2-methylbutanoyl-CoA <=> 2-Methylbut-2-enoyl-CoA. (2S,3S)-3-Hydroxy-2-methylbutanoyl-CoA <=> 2-Methylbut-2-enoyl-CoA + H2O (R04204, EC 4.2.1.17). Catalysed by 3-hydroxyacyl-CoA dehydrogenase / enoyl-CoA hydratase / 3-hydroxybutyryl-CoA epimerase / enoyl-CoA isomerase: fadB.
  2-Octaprenyl-6-methoxy-1,4-benzoquinone <=> 2-Octaprenyl-3-methyl-6-methoxy-1,4-benzoquinone. 2-Octaprenyl-6-methoxy-1,4-benzoquinone + S-Adenosyl-L-methionine <=> 2-Octaprenyl-3-methyl-6-methoxy-1,4-benzoquinone + S-Adenosyl-L-homocysteine (R04990). Catalysed by demethylmenaquinone methyltransferase / 2-methoxy-6-polyprenyl-1,4-benzoquinol methylase: ubiE.
  2-Octaprenyl-3-methyl-5-hydroxy-6-methoxy-1,4-benzoquinone <=> Ubiquinone-8. 2-Octaprenyl-3-methyl-5-hydroxy-6-methoxy-1,4-benzoquinone + S-Adenosyl-L-methionine <=> Ubiquinone-8 + S-Adenosyl-L-homocysteine (R05614, EC 2.1.1.64). Catalysed by 2-polyprenyl-6-hydroxyphenyl methylase / 3-demethylubiquinone-9 3-methyltransferase: ubiG.
  UDP-glucose <=> D-Glucose 1-phosphate. UTP + D-Glucose 1-phosphate <=> Diphosphate + UDP-glucose (R00289, EC 2.7.7.9). Catalysed by UTP--glucose-1-phosphate uridylyltransferase: gtaB (C3B55_00477).
  Enzyme N6-(dihydrolipoyl)lysine + NAD+ <=> Enzyme N6-(lipoyl)lysine + NADH + H+ (R07618, EC 1.8.1.4). Catalysed by dihydrolipoyl dehydrogenase: lpdG.

Modules complete in this genome:
  Shikimate pathway, phosphoenolpyruvate + erythrose-4P => chorismate (M00022)
  Phenylalanine biosynthesis, chorismate => phenylpyruvate => phenylalanine (M00024)
  Tyrosine biosynthesis, chorismate => arogenate => tyrosine (M00040)
  Threonine biosynthesis, aspartate => homoserine => threonine (M00018)
  Heme biosynthesis, plants and bacteria, glutamate => heme (M00121)
  Siroheme biosynthesis, glutamyl-tRNA => siroheme (M00846)
